Galactose metabolism in an organism or community that the file does not name
Subsystem of Skeletal Muscle ['T1(81439)'] (ACabbia/tissueModels-distance), a genome-scale metabolic model of an organism or community that the file does not name. It holds 5 reactions and 8 genes.
The model file names no subsystems; reactions are grouped by the subsystem or pathway that their identifiers have in BiGG, VMH, KEGG or MetaCyc, so a group may be only a fragment of its pathway.

1. galactokinase (GALK)
   ATP(4-) + D-galactose => ADP(3-) + alpha-D-galactose 1-phosphate(2-) + H+  (cytoplasm)
   Genes: HGNC:4118 or HGNC:4119

2. galactose-1-phosphate uridylyltransferase (GALT), EC 2.7.7.10, 2.7.7.64
   alpha-D-galactose 1-phosphate(2-) + H+ + UTP(4-) <=> diphosphate(3-) + UDP-D-galactose(2-)  (cytoplasm)
   Genes: HGNC:4135

3. UTP-glucose-1-phosphate uridylyltransferase (GALU)
   alpha-D-glucose 1-phosphate(2-) + H+ + UTP(4-) <=> diphosphate(3-) + UDP-D-glucose(2-)  (cytoplasm)
   Genes: HGNC:12527 or HGNC:12527

4. D-Galactose:NADP+ 1-oxidoreductase (GALOR), EC 1.1.1.21
   D-galactose + H+ + NADPH(4-) <=> galactitol + NADP(3-)  (cytoplasm)
   Genes: HGNC:380 or HGNC:381

5. b-galactosidase, extracellular (LACZe), EC 3.2.1.108, 3.2.1.23
   H2O + lactose => D-galactose + D-glucopyranose  (extracellular space)
   Genes: HGNC:4298 or HGNC:6530

Genes: HGNC:4118, HGNC:4119, HGNC:380, HGNC:381, HGNC:4135, HGNC:12527, HGNC:4298, HGNC:6530